One subsystem of blankName (saracardoso/Metabolic_Models), a genome-scale metabolic model of Homo sapiens: 8 reactions and 7 genes.

- 3-sulfinoalanine + AKG + H+ => 3-sulfinylpyruvic acid + glutamate in the cytosol. MAR03861 (EC 2.6.1.1), encoded by GOT1.
- 3-sulfinylpyruvic acid + H2O => H+ + pyruvate + sulfite in the cytosol. MAR03851, no gene assigned.
- 3-sulfinylpyruvic acid + H2O => H+ + pyruvate + sulfite in the mitochondria. MAR03866, no gene assigned.
- SAM + THF => 5-methyl-THF + SAH in the cytosol. MAR03915 (EC 2.1.1.8), encoded by HNMT.
- H2O + PAP => AMP + Pi in the cytosol. MAR04084 (EC 3.1.3.7), encoded by BPNT2 or BPNT1. PMID 10224133.
- H2O + PAPS => adenylyl sulfate + Pi in the cytosol. MAR04187 (EC 3.1.3.7), encoded by BPNT2 or BPNT1. PMID 10224133.
- dimethylglycine + H+ + SAH => SAM + sarcosine in the cytosol. MAR04701 (EC 1.5.8.4), encoded by SARDH or DMGDH.
- H2O + H2S2O3 => 2 H+ + H2S + sulfate in the cytosol. MAR04840 (EC 1.1.1.50), encoded by AKR1C4.

Genes: GOT1, HNMT, BPNT2, BPNT1, SARDH, DMGDH, AKR1C4

Subsystem: Sulfur metabolism